One subsystem of workspaceFinalTests12thSep (franciscozorrilla/Chalmers-iGEM2018), a genome-scale metabolic model of an organism or community that the file does not name: 16 reactions and 16 genes.

1. HMR_7731, EC 3.1.3.2
   CoA + H2O → dephospho-CoA + Pi  (system)
   Genes: ACP2

2. HMR_3871, EC 2.7.1.24
   ATP + dephospho-CoA → ADP + CoA  (system)
   Genes: COASY

3. HMR_4727, EC 2.7.7.3
   ATP + phosphopantetheine ⇌ dephospho-CoA + PPi  (system)
   Genes: COASY

4. HMR_4732, EC 3.6.1.9
   dephospho-CoA + H2O → AMP + phosphopantetheine  (system)
   Genes: ENPP3 or ENPP1

5. HMR_4499, EC 3.1.4.14
   mitoApo-[ACP] + phosphopantetheine → H2O + mitoACP  (system)

6. HMR_4734, EC 2.7.7.3
   ATP + phosphopantetheine → dephospho-CoA + PPi  (system)
   Genes: COASY

7. HMR_8792
   H2O + phosphopantetheine → pantetheine + Pi  (system)

8. HMR_4714, EC 2.7.1.33, 2.7.1.34
   ATP + pantetheine → ADP + phosphopantetheine  (system)
   Genes: PANK3 or PANK2 or PANK1 or PANK4 or ENSG00000253861

9. HMR_4717, EC 3.5.1.92
   H2O + pantetheine ⇌ cysteamine + pantothenate  (system)
   Genes: VNN1 or VNN2

10. HMR_4718, EC 2.7.1.33
   ATP + pantothenate → ADP + D-4-phosphopantothenate  (system)
   Genes: PANK3 or PANK2 or PANK1 or PANK4 or ENSG00000253861

11. HMR_4723, EC 6.3.2.5
   CTP + cysteine + D-4-phosphopantothenate → (R)-4-phosphopantothenoyl-cysteine + CMP + PPi  (system)
   Genes: PPCS

12. HMR_4725, EC 4.1.1.36
   (R)-4-phosphopantothenoyl-cysteine → CO2 + phosphopantetheine  (system)
   Genes: PPCDC

13. HMR_4730, EC 2.7.1.33
   (R)-4-phosphopantothenoyl-cysteine + ADP ⇌ ATP + N-pantothenoylcysteine  (system)
   Genes: PANK3 or PANK2 or PANK1 or PANK4 or ENSG00000253861

14. HMR_4716, EC 4.1.1.30
   N-pantothenoylcysteine → CO2 + pantetheine  (system)
   Genes: GCDH or SYCE2

15. HMR_4498, EC 3.1.4.14
   [ACP] + H2O → apo-[ACP] + phosphopantetheine  (system)

16. HMR_4500, EC 2.7.8.-
   apo-[ACP] + CoA → [ACP] + PAP  (system)
   Genes: AASDHPPT

Subsystem: Pantothenate and CoA biosynthesis